cis-vaccenate biosynthesis in an organism or community that the file does not name
Subsystem of AOryzifermentans (Anna-cell/mimeco), a genome-scale metabolic model of an organism or community that the file does not name. It holds 52 reactions and 7 genes.

reaction | equation | compartment | EC | gene rule | PMID
rxn05324_c0: Dodecanoyl-[acyl-carrier protein]:malonyl-CoA C-acyltransferase(decarboxylating, oxoacyl- and enoyl-reducing) | H+ + NADH + (2E)-Dodecenoyl-[acp] => NAD + Dodecanoyl-ACP | cytosol | 2.3.1.86 | WP_035351437.1 or WP_089179205.1 | -
rxn05345_c0: dodecanoyl-[acyl-carrier-protein]:malonyl-[acyl-carrier-protein] C-acyltransferase (decarboxylating) | H+ + Dodecanoyl-ACP + Malonyl-acyl-carrierprotein- => CO2 + 3-oxotetradecanoyl-acp + ACP | cytosol | 2.3.1.179, 2.3.1.41 | WP_006115244.1 or WP_089179205.1 or WP_089179255.1 | -
rxn05342_c0: (3R)-3-Hydroxytetradecanoyl-[acyl-carrier-protein]:NADP+ oxidoreductase | NADP + HMA <=> H+ + NADPH + 3-oxotetradecanoyl-acp | cytosol | 2.3.1.86 | WP_089178930.1 or WP_089179205.1 | -
rxn06556_c0: Dodecanoyl-[acyl-carrier-protein] hydrolase | H2O + Dodecanoyl-ACP => H+ + ACP + ddca | cytosol | 3.1.2.21 | WP_089179350.1 | -
rxn05329_c0: (3R)-3-Hydroxybutanoyl-[acyl-carrier-protein] hydro-lyase | (R)-3-Hydroxybutanoyl-[acyl-carrier protein] => H2O + But-2-enoyl-[acyl-carrier protein] | cytosol | 4.2.1.59, 4.2.1.58, 4.2.1.60, 4.2.1.61 | WP_414144931.1 | -
rxn05322_c0: Butyryl-[acyl-carrier protein]:malonyl-CoA C-acyltransferase(decarboxylating, oxoacyl- and enoyl-reducing) | H+ + NADH + But-2-enoyl-[acyl-carrier protein] => NAD + Butyryl-ACP | cytosol | 2.3.1.86 | WP_035351437.1 or WP_089179205.1 | -
rxn05346_c0: butyryl-[acyl-carrier protein]:malonyl-[acyl-carrier-protein] C-acyltransferase (decarboxylating) | H+ + Butyryl-ACP + Malonyl-acyl-carrierprotein- => CO2 + 3-Oxohexanoyl-[acp] + ACP | cytosol | 2.3.1.179, 2.3.1.41 | WP_006115244.1 or WP_089179205.1 or WP_089179255.1 | -
rxn05337_c0: (3R)-3-Hydroxyhexanoyl-[acyl-carrier-protein]:NADP+ oxidoreductase | NADP + D-3-Hydroxyhexanoyl-[acp] <=> H+ + NADPH + 3-Oxohexanoyl-[acp] | cytosol | 2.3.1.86 | WP_089178930.1 or WP_089179205.1 | -
rxn07981_c0: 3-hydroxyacyl-[acyl-carrier-protein] dehydratase (n-C4:0) | (R)-3-Hydroxyacyl-[acyl-carrier protein] <=> H2O + But-2-enoyl-[acyl-carrier protein] | cytosol | 4.2.1.59, 4.2.1.58, 4.2.1.60, 4.2.1.61 | WP_414144931.1 | -
rxn05330_c0: (3R)-3-Hydroxybutanoyl-[acyl-carrier-protein] hydro-lyase | D-3-Hydroxyhexanoyl-[acp] <=> H2O + (2E)-Hexenoyl-[acp] | cytosol | 2.3.1.86 | WP_089179205.1 or WP_414144931.1 | -
rxn05326_c0: Hexanoyl-[acyl-carrier protein]:malonyl-CoA C-acyltransferase(decarboxylating, oxoacyl- and enoyl-reducing) | H+ + NADH + (2E)-Hexenoyl-[acp] => NAD + Hexanoyl-ACP | cytosol | 2.3.1.86 | WP_035351437.1 or WP_089179205.1 | -
rxn05350_c0: hexanoyl-[acyl-carrier protein]:malonyl-[acyl-carrier-protein] C-acyltransferase (decarboxylating) | H+ + Hexanoyl-ACP + Malonyl-acyl-carrierprotein- => CO2 + 3-oxooctanoyl-acp + ACP | cytosol | 2.3.1.179, 2.3.1.41 | WP_006115244.1 or WP_089179205.1 or WP_089179255.1 | -
rxn05341_c0: (3R)-3-Hydroxyoctanoyl-[acyl-carrier-protein]:NADP+ oxidoreductase | NADP + (R)-3-Hydroxyoctanoyl-[acyl-carrier protein] <=> H+ + NADPH + 3-oxooctanoyl-acp | cytosol | 2.3.1.86 | WP_089178930.1 or WP_089179205.1 | -
rxn05332_c0: (3R)-3-Hydroxypalmitoyl-[acyl-carrier-protein] hydro-lyase | R-3-hydroxypalmitoyl-acyl-carrierprotein- <=> H2O + (2E)-Hexadecenoyl-[acp] | cytosol | 2.3.1.86 | WP_089179205.1 or WP_414144931.1 | -
rxn05328_c0: Hexadecanoyl-[acyl-carrier protein]:malonyl-CoA C-acyltransferase(decarboxylating, oxoacyl- and enoyl-reducing) | H+ + NADH + (2E)-Hexadecenoyl-[acp] => NAD + hexadecanoyl-acp | cytosol | 2.3.1.86 | WP_035351437.1 or WP_089179205.1 | -
rxn08392_c0: trans hexadecenoyl-[acp] reductase | H+ + NADH + (2E)-Hexadecenoyl-[acp] => NAD + Palmitoyl-ACP | cytosol | 1.3.1.9 | WP_035351437.1 | -
rxn05334_c0: (3R)-3-Hydroxybutanoyl-[acyl-carrier-protein] hydro-lyase | (R)-3-Hydroxyoctanoyl-[acyl-carrier protein] => H2O + (2E)-Octenoyl-[acp] | cytosol | 2.3.1.86 | WP_089179205.1 or WP_414144931.1 | -
rxn05325_c0: Octanoyl-[acyl-carrier protein]:malonyl-CoA C-acyltransferase(decarboxylating, oxoacyl- and enoyl-reducing) | H+ + NADH + (2E)-Octenoyl-[acp] => NAD + Octanoyl-ACP | cytosol | 2.3.1.86 | WP_035351437.1 or WP_089179205.1 | -
rxn05343_c0: Octanoyl-[acyl-carrier protein]:malonyl-[acyl-carrier-protein] C-acyltransferase (decarboxylating) | H+ + Octanoyl-ACP + Malonyl-acyl-carrierprotein- => CO2 + 3-oxodecanoyl-acp + ACP | cytosol | 2.3.1.179, 2.3.1.41 | WP_006115244.1 or WP_089179205.1 or WP_089179255.1 | -
rxn05338_c0: (3R)-3-Hydroxydecanoyl-[acyl-carrier-protein]:NADP+ oxidoreductase | H+ + NADPH + 3-oxodecanoyl-acp => NADP + (R)-3-Hydroxydecanoyl-[acyl-carrier protein] | cytosol | 2.3.1.86 | WP_089178930.1 or WP_089179205.1 | -
rxn05333_c0: (3R)-3-Hydroxybutanoyl-[acyl-carrier-protein] hydro-lyase | (R)-3-Hydroxydecanoyl-[acyl-carrier protein] <=> H2O + (2E)-Decenoyl-[acp] | cytosol | 2.3.1.86 | WP_089179205.1 or WP_414144931.1 | -
rxn05327_c0: Decanoyl-[acyl-carrier protein]:malonyl-CoA C-acyltransferase(decarboxylating, oxoacyl- and enoyl-reducing) | H+ + NADH + (2E)-Decenoyl-[acp] => NAD + Decanoyl-ACP | cytosol | 2.3.1.86 | WP_035351437.1 or WP_089179205.1 | -
rxn05348_c0: Decanoyl-[acyl-carrier protein]:malonyl-[acyl-carrier-protein] C-acyltransferase (decarboxylating) | H+ + Decanoyl-ACP + Malonyl-acyl-carrierprotein- => CO2 + 3-oxododecanoyl-acp + ACP | cytosol | 2.3.1.179, 2.3.1.41 | WP_006115244.1 or WP_089179205.1 or WP_089179255.1 | -
rxn05340_c0: (3R)-3-Hydroxydodecanoyl-[acyl-carrier-protein]:NADP+ oxidoreductase | NADP + D-3-Hydroxydodecanoyl-[acp] <=> H+ + NADPH + 3-oxododecanoyl-acp | cytosol | 2.3.1.86 | WP_089178930.1 or WP_089179205.1 | -
rxn08433_c0: fatty-acyl-ACP hydrolase | H2O + Decanoyl-ACP => H+ + ACP + Decanoate | cytosol | 3.1.2.14 | - | -
rxn08438_c0: fatty-acyl-ACP hydrolase | H2O + Octanoyl-ACP => H+ + ACP + octanoate | cytosol | 3.1.2.14 | - | -
rxn05335_c0: (3R)-3-Hydroxypalmitoyl-[acyl-carrier-protein] hydro-lyase | HMA <=> H2O + (2E)-Tetradecenoyl-[acp] | cytosol | 2.3.1.86 | WP_089179205.1 or WP_414144931.1 | -
rxn05323_c0: Tetradecanoyl-[acyl-carrier protein]:malonyl-CoA C-acyltransferase(decarboxylating, oxoacyl- and enoyl-reducing) | H+ + NADH + (2E)-Tetradecenoyl-[acp] => NAD + Myristoyl-ACP | cytosol | 2.3.1.86 | WP_035351437.1 or WP_089179205.1 | -
rxn05344_c0: Tetradecanoyl-[acyl-carrier protein]:malonyl-[acyl-carrier-protein] C-acyltransferase (decarboxylating) | H+ + Myristoyl-ACP + Malonyl-acyl-carrierprotein- => CO2 + 3-oxohexadecanoyl-acp + ACP | cytosol | 2.3.1.179, 2.3.1.41 | WP_006115244.1 or WP_089179205.1 or WP_089179255.1 | -
rxn05336_c0: (3R)-3-Hydroxypalmitoyl-[acyl-carrier-protein]:NADP+ oxidoreductase | NADP + R-3-hydroxypalmitoyl-acyl-carrierprotein- <=> H+ + NADPH + 3-oxohexadecanoyl-acp | cytosol | 2.3.1.86 | WP_089178930.1 or WP_089179205.1 | -
rxn08434_c0: fatty-acyl-ACP hydrolase | H2O + Myristoyl-ACP => H+ + ACP + Myristic acid | cytosol | 3.1.2.14 | - | -
rxn05339_c0: (3R)-3-Hydroxybutanoyl-[acyl-carrier protein]:NADP+ oxidoreductase | NADP + (R)-3-Hydroxybutanoyl-[acyl-carrier protein] <=> H+ + NADPH + Acetoacetyl-ACP | cytosol | 2.3.1.86 | WP_089178930.1 or WP_089179205.1 | -
rxn05347_c0: Acyl-[acyl-carrier-protein]:malonyl-[acyl-carrier-protein] C-acyltransferase (decarboxylating) | H+ + Malonyl-acyl-carrierprotein- + Acetyl-ACP => CO2 + Acetoacetyl-ACP + ACP | cytosol | 2.3.1.179, 2.3.1.41 | WP_006115244.1 or WP_089179205.1 or WP_089179255.1 | -
rxn05994_c0: acyl-[acyl-carrier-protein]:NAD+ oxidoreductase | H+ + NADH + trans-2,3-Dehydroacyl-[acyl-carrier protein] => NAD + Acyl-[acyl-carrier protein] | cytosol | 1.3.1.9 | WP_035351437.1 | -
rxn06698_c0: (3R)-3-Hydroxypalmitoyl-[acyl-carrier protein] hydro-lyase | R-3-hydroxypalmitoyl-acyl-carrierprotein- <=> H2O + 2-Hexadecenoyl-[acyl-carrier protein] | cytosol | 4.2.1.59, 4.2.1.58, 4.2.1.60, 4.2.1.61 | WP_414144931.1 | -
rxn07579_c0: rxn07579 | H+ + NADH + (2E)-Octadecenoyl-[acp] => NAD + Stearoyl-[acyl-carrier protein] | cytosol | 1.3.1.9 | WP_035351437.1 | -
rxn34724_c0: RXN-9548 | H2O + Stearoyl-[acyl-carrier protein] => H+ + ACP + ocdca | cytosol | 3.1.2.14 | - | -
rxn07987_c0: 3-oxoacyl-[acyl-carrier-protein] reductase (n-C12:1) | H+ + NADPH + 3-oxo-cis-dodec-5-enoyl-[acyl-carrier protein] <=> NADP + (R)-3-hydroxy-cis-dodec-5-enoyl-[acyl-carrier protein] | cytosol | 1.1.1.100 | WP_089178930.1 | -
rxn07976_c0: 3-hydroxyacyl-[acyl-carrier-protein] dehydratase (n-C12:1) | (R)-3-hydroxy-cis-dodec-5-enoyl-[acyl-carrier protein] => H2O + trans-3-cis-5-dodecenoyl-[acyl-carrier protein] | cytosol | 4.2.1.59, 4.2.1.58, 4.2.1.60, 4.2.1.61 | WP_414144931.1 | -
rxn08386_c0: enoyl-[acyl-carrier-protein] reductase (NADH) (n-C12:1) | H+ + NADH + trans-3-cis-5-dodecenoyl-[acyl-carrier protein] <=> NAD + cis-dodec-5-enoyl-[acyl-carrier protein] | cytosol | 1.3.1.9 | WP_035351437.1 | -
rxn07989_c0: 3-oxoacyl-[acyl-carrier-protein] reductase (n-C14:1) | H+ + NADPH + 3-oxo-cis-myristol-7-eoyl-[acyl-carrier protein] <=> NADP + (R)-3-hydroxy-cis-myristol-7-eoyl-[acyl-carrier protein] | cytosol | 1.1.1.100 | WP_089178930.1 | -
rxn07977_c0: 3-hydroxyacyl-[acyl-carrier-protein] dehydratase (n-C14:1) | (R)-3-hydroxy-cis-myristol-7-eoyl-[acyl-carrier protein] => H2O + trans-3-cis-7-myristoleoyl-[acyl-carrier protein] | cytosol | 4.2.1.59, 4.2.1.58, 4.2.1.60, 4.2.1.61 | WP_414144931.1 | -
rxn08390_c0: enoyl-[acyl-carrier-protein] reductase (NADH) (n-C14:1) | H+ + NADH + trans-3-cis-7-myristoleoyl-[acyl-carrier protein] <=> NAD + Tetradecenoyl-ACP | cytosol | 1.3.1.9 | WP_035351437.1 | -
rxn07991_c0: 3-oxoacyl-[acyl-carrier-protein] reductase (n-C16:1) | H+ + NADPH + 3-oxo-cis-palm-9-eoyl-[acyl-carrier protein] <=> NADP + (R)-3-hydroxy-cis-palm-9-eoyl-[acyl-carrier protein] | cytosol | 1.1.1.100 | WP_089178930.1 | -
rxn07978_c0: 3-hydroxyacyl-[acyl-carrier-protein] dehydratase (n-C16:1) | (R)-3-hydroxy-cis-palm-9-eoyl-[acyl-carrier protein] => H2O + trans-3-cis-9-palmitoleoyl-[acyl-carrier protein] | cytosol | 4.2.1.59, 4.2.1.58, 4.2.1.60, 4.2.1.61 | WP_414144931.1 | -
rxn08394_c0: enoyl-[acyl-carrier-protein] reductase (NADH) (n-C16:1) | H+ + NADH + trans-3-cis-9-palmitoleoyl-[acyl-carrier protein] <=> NAD + Hexadecenoyl-ACP | cytosol | 1.3.1.9 | WP_035351437.1 | -
rxn07992_c0: 3-oxoacyl-[acyl-carrier-protein] reductase (n-C18:0) | H+ + NADPH + 3-Oxooctadecanoyl-[acyl-carrier protein] <=> NADP + R-3-Hydroxyoctadecanoyl-acyl-carrierprotein- | cytosol | 1.1.1.100 | WP_089178930.1 | -
rxn07979_c0: 3-hydroxyacyl-[acyl-carrier-protein] dehydratase (n-C18:0) | R-3-Hydroxyoctadecanoyl-acyl-carrierprotein- => H2O + trans-octadec-2-enoyl-[acyl-carrier protein] | cytosol | 4.2.1.59, 4.2.1.58, 4.2.1.60, 4.2.1.61 | WP_414144931.1 | -
rxn07993_c0: 3-oxoacyl-[acyl-carrier-protein] reductase (n-C18:1) | H+ + NADPH + 3-oxo-cis-vacc-11-enoyl-[acyl-carrier protein] <=> NADP + (R)-3-hydroxy-cis-vacc-11-enoyl-[acyl-carrier protein] | cytosol | 1.1.1.100 | WP_089178930.1 | -
rxn07980_c0: 3-hydroxyacyl-[acyl-carrier-protein] dehydratase (n-C18:1) | (R)-3-hydroxy-cis-vacc-11-enoyl-[acyl-carrier protein] => H2O + trans-3-cis-11-vacceoyl-[acyl-carrier protein] | cytosol | 4.2.1.59, 4.2.1.58, 4.2.1.60, 4.2.1.61 | WP_414144931.1 | -
rxn08398_c0: enoyl-[acyl-carrier-protein] reductase (NADH) (n-C18:1) | H+ + NADH + trans-3-cis-11-vacceoyl-[acyl-carrier protein] <=> NAD + Octadecenoyl-ACP | cytosol | 1.3.1.9 | WP_035351437.1 | -
rxn09456_c0: fatty-acyl-ACP hydrolase | H2O + Octadecanoyl-ACP => H+ + ACP + ocdca | cytosol | 3.1.2.14 | - | -

Genes: WP_035351437.1, WP_089179205.1, WP_414144931.1, WP_089178930.1, WP_006115244.1, WP_089179255.1, WP_089179350.1